One subsystem of gapseq_com (YunliEricHsieh/IMIC), a genome-scale metabolic model of an organism or community that the file does not name: 3 reactions and 6 genes.
The model file names no subsystems; reactions are grouped by the subsystem or pathway that their identifiers have in BiGG, VMH, KEGG or MetaCyc, so a group may be only a fragment of its pathway.

1. vanillin:NAD oxidoreductase
   Vanillin-c0 + NAD-c0 + H2O-c0 -> 2 H+-c0 + NADH-c0 + Vanillate-c0  (c 8)
   Genes: HLX50_10095

2. Vanillin: NAD oxidoreductase (34dhbald)
   H+-c0 + NADH-c0 + Protocatechuate-c0 -> Protocatechualdehyde-c0 + NAD-c0 + H2O-c0  (c 8)
   Genes: HLX50_08055

3. Vanillin: NAD oxidoreductase (34dhbald)
   Protocatechualdehyde-c0 + NAD-c0 + H2O-c0 -> H+-c0 + NADH-c0 + Protocatechuate-c0  (c 8)
   Genes: HLX50_09775 or HLX50_10420 or HLX50_18945 or HLX50_19225

Genes: HLX50_10095, HLX50_09775, HLX50_10420, HLX50_18945, HLX50_19225, HLX50_08055

Subsystem: vanillin and vanillate degradation I